Pathway: Flagellar assembly - Chromobacterium phragmitis IIBBL 112-1
KEGG pathway chri02040
Organism: Chromobacterium phragmitis IIBBL 112-1 (Prokaryotes > Bacteria > Betaproteobacteria > Chromobacterium)
Derived from the reference map by orthology, which does not show that the pathway is active here.
Class: Cellular Processes > Cell motility

[Genes]
* DK842_00605: flagellar hook-basal body complex protein FliE [K02408]
* DK842_22035: flagellar hook-basal body protein [K02408]
* DK842_00600: flagellar basal body M-ring protein FliF [K02409]
* DK842_22030: flagellar M-ring protein FliF [K02409]
* DK842_00595: flagellar motor switch protein FliG [K02410]
* fliG (DK842_22025): flagellar motor switch protein FliG [K02410]
* DK842_00590: flagellar assembly protein FliH [K02411]
* fliH (DK842_22020): flagellar assembly protein FliH [K02411]
* fliI (DK842_00585): flagellar protein export ATPase FliI [K02412; EC 7.4.2.8]
* DK842_22015: flagellar protein export ATPase FliI [K02412; EC 7.4.2.8]
* fliJ (DK842_00580): flagellar export protein FliJ [K02413]
* DK842_00575: flagellar hook-length control protein FliK [K02414]
* DK842_21990: hypothetical protein [K02414]
* DK842_00570: flagellar basal body-associated protein FliL [K02415]
* DK842_21985: flagellar basal body-associated protein FliL [K02415]
* DK842_00565: flagellar motor switch protein FliM [K02416]
* DK842_22040: flagellar motor switch protein FliM [K02416]
* DK842_00560: flagellar motor switch protein FliN [K02417]
* fliN (DK842_22045): flagellar motor switch protein FliN [K02417]
* fliO (DK842_00555): flagellar biosynthetic protein FliO [K02418]
* fliP (DK842_00550): flagellar biosynthetic protein FliP [K02419]
* fliP (DK842_22050): flagellar biosynthetic protein FliP [K02419]
* fliQ (DK842_00540): flagellar biosynthetic protein FliQ [K02420]
* fliQ (DK842_22055): flagellar biosynthetic protein FliQ [K02420]
* fliR (DK842_00535): flagellar biosynthetic protein FliR [K02421]
* fliR (DK842_22060): flagellar biosynthetic protein FliR [K02421]
* flhA (DK842_12695): flagellar biosynthesis protein FlhA [K02400]
* DK842_22070: flagellar biosynthesis protein FlhA [K02400]
* DK842_12700: flagellar biosynthetic protein FlhB [K02401]
* DK842_22065: flagellar type III secretion system protein FlhB [K02401]
* flgA (DK842_15750): flagella basal body P-ring formation protein FlgA [K02386]
* flgA (DK842_12535): flagella basal body P-ring formation protein FlgA [K02386]
* flgB (DK842_15755): flagellar basal body rod protein FlgB [K02387]
* flgB (DK842_21210): flagellar basal body rod protein FlgB [K02387]
* flgC (DK842_15760): flagellar basal body rod protein FlgC [K02388]
* flgC (DK842_21205): flagellar basal body rod protein FlgC [K02388]
* DK842_15765: flagellar hook assembly protein FlgD [K02389]
* DK842_21200: flagellar hook capping protein [K02389]
* DK842_15770: flagellar biosynthesis protein FlgE [K02390]
* DK842_21195: flagellar hook protein FlgE [K02390]
* DK842_15775: flagellar biosynthesis protein FlgF [K02391]
* flgF (DK842_21190): flagellar biosynthesis protein FlgF [K02391]
* flgG (DK842_15780): flagellar basal-body rod protein FlgG [K02392]
* flgG (DK842_21185): flagellar basal-body rod protein FlgG [K02392]
* DK842_15785: flagellar basal body L-ring protein FlgH [K02393]
* DK842_21180: flagellar biosynthesis protein FlgH [K02393]
* DK842_15790: flagellar biosynthesis protein FlgI [K02394]
* DK842_21175: flagellar biosynthesis protein FlgI [K02394]
* DK842_15795: flagellar biosynthesis protein FlgJ [K02395]
* flgJ (DK842_21170): flagellar assembly peptidoglycan hydrolase FlgJ [K02395]
* flgJ (DK842_21950): flagellar assembly peptidoglycan hydrolase FlgJ [K02395]
* DK842_15800: flagellar hook-associated protein FlgK [K02396]
* flgK (DK842_21165): flagellar hook-associated protein FlgK [K02396]
* flgL (DK842_15805): flagellar hook-associated protein 3 [K02397]
* flgL (DK842_21160): flagellar hook-associated protein 3 [K02397]
* DK842_16645: hypothetical protein [K09860]
* DK842_19670: flagellin FliC [K02406]
* DK842_04435: flagellin FliC [K02406]
* DK842_04440: hypothetical protein [K02406]
* DK842_22090: flagellin [K02406]
* DK842_04425: flagellar protein [K02407]
* DK842_22005: flagellar hook protein FliD [K02407]
* DK842_18855: flagellar protein [K02407]
* DK842_03715: hypothetical protein [K02407]
* fliS (DK842_04420): flagellar export chaperone FliS [K02422]
* fliS (DK842_22000): flagellar export chaperone FliS [K02422]
* DK842_12675: flagellar motor protein [K02556]
* motA (DK842_17230): flagellar motor stator protein MotA [K02556]
* DK842_21975: flagellar motor stator protein MotA [K02556]
* DK842_16235: flagellar motor protein MotD [K02557]
* DK842_17235: motility protein MotB [K02557]
* DK842_21970: histidine kinase [K02557]
* flgM (DK842_12540): flagellar biosynthesis anti-sigma factor FlgM [K02398]
* flgM (DK842_21960): flagellar biosynthesis anti-sigma factor FlgM [K02398]
* DK842_12545: flagellar biosynthesis protein FlgN [K02399]
* DK842_21955: flagellar biosynthesis protein FlgN [K02399]
* DK842_11315: cystine ABC transporter substrate-binding protein [K02424]
* DK842_21850: cystine ABC transporter substrate-binding protein [K02424]
* DK842_21920: amino acid ABC transporter substrate-binding protein [K02424]
* DK842_03970: RNA polymerase sigma factor RpoD [K03086]
* DK842_01530: RNA polymerase factor sigma-54 [K03092]
* DK842_00610: sigma-54-dependent Fis family transcriptional regulator [K10943]
* fliA (DK842_12680): RNA polymerase sigma factor FliA [K02405]
* DK842_21980: RNA polymerase sigma factor FliA [K02405]
